Tyrosine, Tryptophan, and Phenylalanine Metabolism in an organism or community that the file does not name
Subsystem of SRR9275076.asm1 (Gibbons-Lab/2021_microbiome_course_data), a genome-scale metabolic model of an organism or community that the file does not name. It holds 20 reactions and 22 genes.
The model file names no subsystems; reactions are grouped by the subsystem or pathway that their identifiers have in BiGG, VMH, KEGG or MetaCyc, so a group may be only a fragment of its pathway.

reaction | equation | compartment | EC | gene rule | PMID
DDPA: 3-deoxy-D-arabino-heptulosonate 7-phosphate synthetase | D-Erythrose 4-phosphate + H2O + Phosphoenolpyruvate -> 2-Dehydro-3-deoxy-D-arabino-heptonate 7-phosphate + Phosphate | cytosol | 2.5.1.54 | k141_37_307 or k141_37_308 | -
DHQS: 3-dehydroquinate synthase | 2-Dehydro-3-deoxy-D-arabino-heptonate 7-phosphate -> 3-Dehydroquinate + Phosphate | cytosol | 4.2.3.4 | k141_22_53 | -
DHQTi: 3-dehydroquinate dehydratase, irreversible | 3-Dehydroquinate -> 3-Dehydroshikimate + H2O | cytosol | 4.2.1.10 | k141_22_53 or k141_22_54 or k141_32_41 | -
SHK3Dr: Shikimate dehydrogenase | 3-Dehydroshikimate + H+ + Nicotinamide adenine dinucleotide phosphate - reduced <-> Nicotinamide adenine dinucleotide phosphate + Shikimate | cytosol | 1.1.1.25, 1.1.1.282 | k141_22_53 or k141_25_86 | -
SHKK: Shikimate kinase | ATP + Shikimate -> ADP + H+ + Shikimate 5-phosphate | cytosol | 2.7.1.71 | k141_22_53 | -
PSCVT: 3-phosphoshikimate 1-carboxyvinyltransferase | Phosphoenolpyruvate + Shikimate 5-phosphate <-> 5-O-(1-Carboxyvinyl)-3-phosphoshikimate + Phosphate | cytosol | 2.5.1.19 | k141_22_32 or k141_22_53 or k141_27_97 | -
CHORS: Chorismate synthase | 5-O-(1-Carboxyvinyl)-3-phosphoshikimate -> Chorismate + Phosphate | cytosol | 4.2.3.5 | k141_22_52 | -
ANS: Anthranilate synthase | Chorismate + L-Glutamine -> Anthranilate + L-Glutamate + H+ + Pyruvate | cytosol | 4.1.3.27 | k141_22_139 or k141_37_46 or (k141_22_139 and k141_27_51) or (k141_22_139 and k141_37_46) | -
ANPRT: Anthranilate phosphoribosyltransferase | Anthranilate + 5-Phospho-alpha-D-ribose 1-diphosphate -> Diphosphate + N-(5-Phospho-D-ribosyl)anthranilate | cytosol | 2.4.2.18 | k141_22_139 or k141_27_51 or k141_37_46 | -
PRAIi: Phosphoribosylanthranilate isomerase (irreversible) | N-(5-Phospho-D-ribosyl)anthranilate -> 1-(2-Carboxyphenylamino)-1-deoxy-D-ribulose 5-phosphate | cytosol | 5.3.1.24 | k141_27_163 | -
IGPS: Indole-3-glycerol-phosphate synthase | 1-(2-Carboxyphenylamino)-1-deoxy-D-ribulose 5-phosphate + H+ -> C'-(3-Indolyl)-glycerol 3-phosphate + CO2 + H2O | cytosol | 4.1.1.48 | k141_22_140 or k141_37_46 | -
TRPS1: Tryptophan synthase (indoleglycerol phosphate) | C'-(3-Indolyl)-glycerol 3-phosphate + L-Serine -> Glyceraldehyde 3-phosphate + H2O + L-Tryptophan | cytosol | 4.2.1.20 | k141_22_140 or k141_22_141 or (k141_22_140 and k141_22_141) | -
TRPS3: Tryptophan synthase (indoleglycerol phosphate) | C'-(3-Indolyl)-glycerol 3-phosphate -> Glyceraldehyde 3-phosphate + Indole | cytosol | 4.1.2.8, 4.2.1.20 | k141_22_140 or k141_22_141 or (k141_22_140 and k141_22_141) | -
TRPS2: Tryptophan synthase (indole) | Indole + L-Serine -> H2O + L-Tryptophan | cytosol | 4.2.1.122, 4.2.1.20 | k141_22_140 or (k141_22_140 and k141_22_141) | -
PHETA1: Phenylalanine transaminase | 2-Oxoglutarate + L-Phenylalanine <-> L-Glutamate + Phenylpyruvate | cytosol | 2.6.1.1, 2.6.1.5, 2.6.1.57, 2.6.1.9 | k141_25_79 or k141_27_167 or k141_36_13 or k141_37_230 or k141_37_279 | -
TYRTA: Tyrosine transaminase | 2-Oxoglutarate + L-Tyrosine <-> 3-(4-Hydroxyphenyl)pyruvate + L-Glutamate | cytosol | 2.6.1.1, 2.6.1.5, 2.6.1.57, 2.6.1.9 | k141_25_79 or k141_27_167 or k141_36_13 or k141_37_230 or k141_37_279 | -
TYRTAi: Tyrosine transaminase  irreversible | 3-(4-Hydroxyphenyl)pyruvate + L-Glutamate -> 2-Oxoglutarate + L-Tyrosine | cytosol | 2.6.1.1, 2.6.1.5, 2.6.1.57, 2.6.1.9 | k141_37_279 | -
CHORM: Chorismate mutase | Chorismate -> Prephenate | cytosol | 5.4.99.5 | k141_32_54 | -
PPND: Prephenate dehydrogenase | Nicotinamide adenine dinucleotide + Prephenate -> 3-(4-Hydroxyphenyl)pyruvate + CO2 + Nicotinamide adenine dinucleotide - reduced | cytosol | 1.3.1.12 | k141_27_97 or k141_32_54 | -
PPNDH: Prephenate dehydratase | H+ + Prephenate -> CO2 + H2O + Phenylpyruvate | cytosol | 4.2.1.51, 4.2.1.91 | k141_27_98 | -